AGORA2 Streptococcus agalactiae GB00640: Tetrahydrobiopterin metabolism
Organism: Streptococcus agalactiae GB00640
4 reactions and 4 genes.

- GTP + Water => 7,8-dihydroneopterin 3-triphosphate(4-) + Formate + proton in the cytosol. GTP Cyclohydrolase I (EC 3.5.4.16), encoded by 1154925.3.1568_1.peg.
- 4a-hydroxytetrahydrobiopterin => 6,7-dihydrobiopterin + Water in the cytosol. Tetrahydrobiopterin-4A-Carbinolamine Dehydratase, encoded by WP_000403417.1.
- 6,7-dihydrobiopterin + proton + Nicotinamide adenine dinucleotide - reduced => Nicotinamide adenine dinucleotide + 5,6,7,8-tetrahydrobiopterin in the cytosol. 6, 7-Dihydropteridine Reductase (EC 1.5.1.34), encoded by SAG0334_RS117965 or SAG0334_RS119300.
- 6,7-dihydrobiopterin + proton + Nicotinamide adenine dinucleotide phosphate - reduced => Nicotinamide adenine dinucleotide phosphate + 5,6,7,8-tetrahydrobiopterin in the cytosol. NADPH:6, 7-Dihydropteridine Oxidoreductase Ec:1.5.1.34, encoded by SAG0334_RS117965 or SAG0334_RS119300.